One subsystem of C_comes_ATCC27758 (cumbof/muODE), a genome-scale metabolic model of an organism or community that the file does not name: 5 reactions and 2 genes.

1. L-methionine methanethiol-lyase (deaminating;2-oxobutanoate-forming), EC 4.4.1.11
   H2O + L-Methionine => NH3 + MTTL + 2-Oxobutyrate  (cytosol)
   Genes: NZ_DS499513_1_34 or NZ_DS499550_1_125

2. Selenomethionine methanethiol-lyase (deaminating), EC 4.4.1.11
   H2O + Selenomethionine <=> NH3 + 2-Oxobutyrate + Methaneselenol  (cytosol)
   Genes: NZ_DS499513_1_34 or NZ_DS499550_1_125

3. L-methionine methanethiol-lyase, EC 4.4.1.11
   L-Methionine <=> MTTL + 2-Aminobut-2-enoate  (cytosol)
   Genes: NZ_DS499513_1_34 or NZ_DS499550_1_125

4. 2-Aminobut-2-enoate aminohydrolase (spontaneous), EC 4.4.1.11
   H2O + 2-Aminobut-2-enoate => NH3 + 2-Oxobutyrate  (cytosol)
   Genes: NZ_DS499513_1_34 or NZ_DS499550_1_125

5. 2-iminopropanoate deaminase, EC 3.5.99.10
   H2O + 2-iminiopropanoate => Pyruvate + NH3  (cytosol)

Genes: NZ_DS499513_1_34, NZ_DS499550_1_125

Subsystem: L-methionine degradation II